Biosynthesis of cofactors - Thermus oshimai
KEGG pathway tos01240
Organism: Thermus oshimai (Prokaryotes > Bacteria > Deinococcota > Thermus)
Projected from a reference pathway through KEGG orthologs, so not all of it need apply to this organism.
Class: Pathway map

Heme biosynthesis, bacteria, glutamyl-tRNA => coproporphyrin III => heme (module M00926, complete in this genome)
1. L-Glutamyl-tRNA(Glu) => (S)-4-Amino-5-oxopentanoate. L-Glutamyl-tRNA(Glu) + NADPH + H+ <=> (S)-4-Amino-5-oxopentanoate + tRNA(Glu) + NADP+ (R04109, EC 1.2.1.70). Catalysed by glutamyl-tRNA reductase: Theos_0380.
2. (S)-4-Amino-5-oxopentanoate => 5-Aminolevulinate. 5-Aminolevulinate <=> (S)-4-Amino-5-oxopentanoate (R02272, EC 5.4.3.8). Catalysed by glutamate-1-semialdehyde 2,1-aminomutase: Theos_0944.
3. 5-Aminolevulinate => Porphobilinogen. 2 5-Aminolevulinate <=> Porphobilinogen + 2 H2O (R00036, EC 4.2.1.24). Catalysed by porphobilinogen synthase: Theos_0346.
4. Porphobilinogen => Hydroxymethylbilane. 4 Porphobilinogen + H2O <=> Hydroxymethylbilane + 4 Ammonia (R00084, EC 2.5.1.61). Catalysed by hydroxymethylbilane synthase: Theos_2187.
5. Hydroxymethylbilane => Uroporphyrinogen III. Hydroxymethylbilane <=> Uroporphyrinogen III + H2O (R03165, EC 4.2.1.75). Catalysed by uroporphyrinogen-III synthase: Theos_0381, Theos_2299.
6. Uroporphyrinogen III => Coproporphyrinogen III. Uroporphyrinogen III <=> Coproporphyrinogen III + 4 CO2 (R03197, EC 4.1.1.37). Catalysed by uroporphyrinogen decarboxylase: Theos_1368.
7. Coproporphyrinogen III => Coproporphyrin III. Coproporphyrinogen III + 3 Oxygen <=> Coproporphyrin III + 3 Hydrogen peroxide (R04178, EC 1.3.3.15). Catalysed by protoporphyrinogen/coproporphyrinogen III oxidase: Theos_1370.
8. Coproporphyrin III => Fe-coproporphyrin III. Fe-coproporphyrin III + 2 H+ <=> Coproporphyrin III + Fe2+ (R11329, EC 4.99.1.9). Catalysed by protoporphyrin/coproporphyrin ferrochelatase: Theos_1369.
9. Fe-coproporphyrin III => Heme. Fe-coproporphyrin III + 2 Hydrogen peroxide <=> Heme + 2 CO2 + 4 H2O (R11522, EC 1.3.98.5). Catalysed by hydrogen peroxide-dependent heme synthase: Theos_0057.

Menaquinone biosynthesis, futalosine pathway (module M00930, complete in this genome)
1. Chorismate => 3-[(1-Carboxyvinyl)oxy]benzoate. Chorismate <=> 3-[(1-Carboxyvinyl)oxy]benzoate + H2O (R10666, EC 4.2.1.151). Catalysed by chorismate dehydratase: Theos_0579.
2. 3-[(1-Carboxyvinyl)oxy]benzoate => 6-Amino-6-deoxyfutalosine. S-Adenosyl-L-methionine + 3-[(1-Carboxyvinyl)oxy]benzoate + H2O <=> 6-Amino-6-deoxyfutalosine + L-Methionine + HCO3- (R10667, EC 2.5.1.120). Catalysed by aminodeoxyfutalosine synthase: Theos_0580.
3. 6-Amino-6-deoxyfutalosine => Futalosine. 6-Amino-6-deoxyfutalosine + H2O <=> Futalosine + Ammonia (R10695, EC 3.5.4.40). Catalysed by aminodeoxyfutalosine deaminase: Theos_1558.
4. Futalosine => Dehypoxanthine futalosine. Futalosine + H2O <=> Dehypoxanthine futalosine + Hypoxanthine (R08587, EC 3.2.2.26). Catalysed by futalosine hydrolase: Theos_0782.
5. Dehypoxanthine futalosine => Cyclic dehypoxanthine futalosine. Dehypoxanthine futalosine + S-Adenosyl-L-methionine <=> Cyclic dehypoxanthine futalosine + 5'-Deoxyadenosine + L-Methionine (R08588, EC 1.21.98.1). Catalysed by cyclic dehypoxanthinyl futalosine synthase: Theos_0619.
6. Cyclic dehypoxanthine futalosine => 1,4-Dihydroxy-6-naphthoate. Cyclic dehypoxanthine futalosine <=> 1,4-Dihydroxy-6-naphthoate + Glycerone (R08589, EC 4.1.99.29). Catalysed by 5,8-dihydroxy-2-naphthoate synthase: Theos_0633.

Pyrimidine ribonucleotide biosynthesis, UMP => UDP/UTP,CDP/CTP (module M00052, complete in this genome)
1. UMP <=> UDP. ATP + UMP <=> ADP + UDP (R00158, EC 2.7.4.22). Catalysed by uridylate kinase: Theos_1330.
2. UDP <=> UTP. ATP + UDP <=> ADP + UTP (R00156, EC 2.7.4.6). Catalysed by nucleoside-diphosphate kinase: Theos_2156.
3. UTP => CTP. ATP + UTP + Ammonia <=> ADP + Orthophosphate + CTP (R00571, EC 6.3.4.2). Catalysed by CTP synthase: Theos_1671. Alternatively: ATP + UTP + L-Glutamine + H2O <=> ADP + Orthophosphate + CTP + L-Glutamate (R00573, EC 6.3.4.2). Catalysed by CTP synthase: Theos_1671.
4. CTP <=> CDP. ATP + CDP <=> ADP + CTP (R00570, EC 2.7.4.6). Catalysed by nucleoside-diphosphate kinase: Theos_2156.

NAD biosynthesis, aspartate => quinolinate => NAD (module M00115, complete in this genome)
1. L-Aspartate => Iminoaspartate. L-Aspartate + Oxygen <=> Iminoaspartate + Hydrogen peroxide (R00481, EC 1.4.3.16). Catalysed by L-aspartate oxidase: Theos_1012.
2. Iminoaspartate => Quinolinate. Quinolinate + 2 H2O + Orthophosphate <=> Iminoaspartate + Glycerone phosphate (R04292, EC 2.5.1.72). Catalysed by quinolinate synthase: Theos_1011.
3. Quinolinate => Nicotinate D-ribonucleotide. Nicotinate D-ribonucleotide + Diphosphate + CO2 <=> Quinolinate + 5-Phospho-alpha-D-ribose 1-diphosphate (R03348, EC 2.4.2.19). Catalysed by nicotinate-nucleotide pyrophosphorylase (carboxylating): Theos_1009.
4. Nicotinate D-ribonucleotide => Deamino-NAD+. ATP + Nicotinate D-ribonucleotide <=> Diphosphate + Deamino-NAD+ (R03005, EC 2.7.7.18). Catalysed by nicotinate-nucleotide adenylyltransferase: Theos_0257.
5. Deamino-NAD+ => NAD+. ATP + Deamino-NAD+ + Ammonia <=> AMP + Diphosphate + NAD+ (R00189, EC 6.3.1.5). Catalysed by NAD+ synthase: Theos_1928.

Coenzyme A biosynthesis, pantothenate => CoA (module M00120, complete in this genome)
1. Pantothenate => D-4'-Phosphopantothenate. ATP + Pantothenate <=> ADP + D-4'-Phosphopantothenate (R03018, EC 2.7.1.33). Catalysed by type III pantothenate kinase: Theos_0447.
2. D-4'-Phosphopantothenate => (R)-4'-Phosphopantothenoyl-L-cysteine. CTP + D-4'-Phosphopantothenate + L-Cysteine <=> CMP + Diphosphate + (R)-4'-Phosphopantothenoyl-L-cysteine (R04231, EC 6.3.2.5). Catalysed by phosphopantothenoylcysteine decarboxylase / phosphopantothenate---cysteine ligase: Theos_0641.
3. (R)-4'-Phosphopantothenoyl-L-cysteine => Pantetheine 4'-phosphate. (R)-4'-Phosphopantothenoyl-L-cysteine <=> Pantetheine 4'-phosphate + CO2 (R03269, EC 4.1.1.36). Catalysed by phosphopantothenoylcysteine decarboxylase / phosphopantothenate---cysteine ligase: Theos_0641.
4. Pantetheine 4'-phosphate => Dephospho-CoA. ATP + Pantetheine 4'-phosphate <=> Diphosphate + Dephospho-CoA (R03035, EC 2.7.7.3). Catalysed by pantetheine-phosphate adenylyltransferase: Theos_0941.
5. Dephospho-CoA => CoA. ATP + Dephospho-CoA <=> ADP + CoA (R00130, EC 2.7.1.24). Catalysed by dephospho-CoA kinase: Theos_0927.

Adenine ribonucleotide biosynthesis, IMP => ADP,ATP (module M00049, complete in this genome)
1. IMP => N6-(1,2-Dicarboxyethyl)-AMP. GTP + IMP + L-Aspartate <=> GDP + Orthophosphate + N6-(1,2-Dicarboxyethyl)-AMP (R01135, EC 6.3.4.4). Catalysed by adenylosuccinate synthase: Theos_2108.
2. N6-(1,2-Dicarboxyethyl)-AMP => AMP. N6-(1,2-Dicarboxyethyl)-AMP <=> Fumarate + AMP (R01083, EC 4.3.2.2). Catalysed by adenylosuccinate lyase: Theos_0322.
3. AMP => ADP. ATP + AMP <=> 2 ADP (R00127, EC 2.7.4.3). Catalysed by adenylate kinase: Theos_0298.
4. ADP => ATP. ATP + NDP <=> ADP + Nucleoside triphosphate (R00331, EC 2.7.4.6). Catalysed by nucleoside-diphosphate kinase: Theos_2156.

C1-unit interconversion, prokaryotes (module M00140, complete in this genome)
1. Tetrahydrofolate => 5,10-Methylenetetrahydrofolate. 5,10-Methylenetetrahydrofolate + Glycine + H2O <=> Tetrahydrofolate + L-Serine (R00945, EC 2.1.2.1). Catalysed by glycine hydroxymethyltransferase: Theos_0332.
2. 5,10-Methylenetetrahydrofolate <=> 5,10-Methenyltetrahydrofolate. 5,10-Methylenetetrahydrofolate + NADP+ <=> 5,10-Methenyltetrahydrofolate + NADPH (R01220, EC 1.5.1.5). Catalysed by methylenetetrahydrofolate dehydrogenase (NADP+) / methenyltetrahydrofolate cyclohydrolase: Theos_1484.
3. 5,10-Methenyltetrahydrofolate <=> 10-Formyltetrahydrofolate. 5,10-Methenyltetrahydrofolate + H2O <=> 10-Formyltetrahydrofolate + H+ (R01655, EC 3.5.4.9). Catalysed by methylenetetrahydrofolate dehydrogenase (NADP+) / methenyltetrahydrofolate cyclohydrolase: Theos_1484.
4. 10-Formyltetrahydrofolate => Tetrahydrofolate. Tetrahydrofolate + Formate + ATP <=> ADP + Orthophosphate + 10-Formyltetrahydrofolate (R00943, EC 6.3.4.3). Catalysed by formate--tetrahydrofolate ligase: Theos_0248.

Lipoic acid biosynthesis, plants and bacteria, octanoyl-ACP => dihydrolipoyl-E2/H (module M00881, complete in this genome)
1. Octanoyl-[acp] => [Lipoyl-carrier protein E2]-N6-octanoyl-L-lysine. Octanoyl-[acp] + Lipoyl-carrier protein E2 <=> [Lipoyl-carrier protein E2]-N6-octanoyl-L-lysine + Acyl-carrier protein (R12427, EC 2.3.1.181). Catalysed by lipoyl(octanoyl) transferase: Theos_2091.
2. [Lipoyl-carrier protein E2]-N6-octanoyl-L-lysine => Enzyme N6-(dihydrolipoyl)lysine. [Lipoyl-carrier protein E2]-N6-octanoyl-L-lysine + [Fe-S] cluster scaffold protein carrying a [4Fe-4S]2+ cluster + 2 S-Adenosyl-L-methionine + 2 Reduced [2Fe-2S] ferredoxin + 8 H+ <=> Enzyme N6-(dihydrolipoyl)lysine + [Fe-S] cluster scaffold protein + 2 Hydrogen sulfide + 4 Fe2+ + 2 L-Methionine + 2 5'-Deoxyadenosine + 2 Oxidized [2Fe-2S] ferredoxin (R12423, EC 2.8.1.8). Catalysed by lipoyl synthase: Theos_2092.
3. From the substrate of step 1: Octanoyl-[acp] => [Glycine cleavage system H]-N6-octanoyl-L-lysine. Octanoyl-[acp] + Glycine cleavage system H <=> [Glycine cleavage system H]-N6-octanoyl-L-lysine + Acyl-carrier protein (R12428, EC 2.3.1.181). Catalysed by lipoyl(octanoyl) transferase: Theos_2091.
4. [Glycine cleavage system H]-N6-octanoyl-L-lysine => Dihydrolipoylprotein. [Glycine cleavage system H]-N6-octanoyl-L-lysine + [Fe-S] cluster scaffold protein carrying a [4Fe-4S]2+ cluster + 2 S-Adenosyl-L-methionine + 2 Reduced [2Fe-2S] ferredoxin + 8 H+ <=> Dihydrolipoylprotein + [Fe-S] cluster scaffold protein + 2 Hydrogen sulfide + 4 Fe2+ + 2 L-Methionine + 2 5'-Deoxyadenosine + 2 Oxidized [2Fe-2S] ferredoxin (R12424, EC 2.8.1.8). Catalysed by lipoyl synthase: Theos_2092.

Cobalamin biosynthesis, anaerobic, uroporphyrinogen III => sirohydrochlorin => cobyrinate a,c-diamide (module M00924, partly present)
1. Uroporphyrinogen III => Precorrin 2. 2 S-Adenosyl-L-methionine + Uroporphyrinogen III <=> 2 S-Adenosyl-L-homocysteine + Precorrin 2 (R03194, EC 2.1.1.107). Catalysed by uroporphyrin-III C-methyltransferase: Theos_2303, Theos_2325.
2. Precorrin 2 => Sirohydrochlorin. Precorrin 2 + NAD+ <=> Sirohydrochlorin + NADH + H+ (R03947, EC 1.3.1.76). Catalysed by precorrin-2 dehydrogenase: Theos_2300.
3. Sirohydrochlorin => Cobalt-sirohydrochlorin. Sirohydrochlorin + Cobalt ion <=> Cobalt-sirohydrochlorin + 2 H+ (R05807, EC 4.99.1.3). Catalysed by sirohydrochlorin cobaltochelatase: Theos_2323.
4. Cobalt-sirohydrochlorin => Cobalt-factor III. Cobalt-sirohydrochlorin + S-Adenosyl-L-methionine <=> Cobalt-factor III + S-Adenosyl-L-homocysteine (R05808, EC 2.1.1.151). Catalysed by precorrin-2/cobalt-factor-2 C20-methyltransferase: Theos_2319.
5. Cobalt-factor III => Cobalt-precorrin 4. S-Adenosyl-L-methionine + Cobalt-factor III + Reduced acceptor <=> S-Adenosyl-L-homocysteine + Cobalt-precorrin 4 + Acceptor (R11580, EC 2.1.1.272). Catalysed by precorrin-3B C17-methyltransferase / cobalt-factor III methyltransferase: Theos_2321.
6. Cobalt-precorrin 4 => Cobalt-precorrin 5A. Cobalt-precorrin 4 + S-Adenosyl-L-methionine <=> Cobalt-precorrin 5A + S-Adenosyl-L-homocysteine (R05810, EC 2.1.1.271). Catalysed by precorrin-4/cobalt-precorrin-4 C11-methyltransferase: Theos_2320.
7. Cobalt-precorrin 5A => Cobalt-precorrin 5B. Cobalt-precorrin 5A + H2O <=> Cobalt-precorrin 5B + Acetaldehyde (R07772, EC 3.7.1.12). Catalysed by cobalt-precorrin 5A hydrolase: Theos_2322.
8. Cobalt-precorrin 5B => Cobalt-precorrin 6. Cobalt-precorrin 5B + S-Adenosyl-L-methionine <=> Cobalt-precorrin 6 + S-Adenosyl-L-homocysteine (R07773, EC 2.1.1.195). Catalysed by cobalt-precorrin-5B (C1)-methyltransferase: Theos_2316.
9. Cobalt-precorrin 6 => Cobalt-dihydro-precorrin 6. Reaction R05812. No gene is listed for this step.
10. Cobalt-dihydro-precorrin 6 => Cobalt-precorrin 7. Cobalt-dihydro-precorrin 6 + S-Adenosyl-L-methionine <=> Cobalt-precorrin 7 + S-Adenosyl-L-homocysteine + CO2 (R07774, EC 2.1.1.196). Catalysed by precorrin-6B C5,15-methyltransferase / cobalt-precorrin-6B C5,C15-methyltransferase: Theos_2318.
11. Cobalt-precorrin 7 => Cobalt-precorrin 8. Cobalt-precorrin 7 + S-Adenosyl-L-methionine <=> Cobalt-precorrin 8 + S-Adenosyl-L-homocysteine (R07775, EC 2.1.1.289). Catalysed by precorrin-6B C5,15-methyltransferase / cobalt-precorrin-6B C5,C15-methyltransferase: Theos_2318.
12. Cobalt-precorrin 8 <=> Cobyrinate (R05814, EC 5.4.99.60). Catalysed by precorrin-8X/cobalt-precorrin-8 methylmutase: Theos_2317.
13. Cobyrinate => Cob(II)yrinate a,c diamide. Cobyrinate + 2 L-Glutamine + 2 ATP + 2 H2O <=> Cob(II)yrinate a,c diamide + 2 L-Glutamate + 2 ADP + 2 Orthophosphate (R05815, EC 6.3.5.11). Catalysed by cobyrinic acid a,c-diamide synthase: Theos_2306.

Heme biosynthesis, plants and bacteria, glutamate => heme (module M00121, partly present)
1. L-Glutamate => L-Glutamyl-tRNA(Glu). tRNA(Glu) + L-Glutamate + ATP <=> L-Glutamyl-tRNA(Glu) + Diphosphate + AMP (R05578, EC 6.1.1.17). Catalysed by glutamyl-tRNA synthetase: Theos_1782.
2. L-Glutamyl-tRNA(Glu) => (S)-4-Amino-5-oxopentanoate. Reaction R04109 (Theos_0380), as in step 1 of module M00926.
3. (S)-4-Amino-5-oxopentanoate => 5-Aminolevulinate. Reaction R02272 (Theos_0944), as in step 2 of module M00926.
4. 5-Aminolevulinate => Porphobilinogen. Reaction R00036 (Theos_0346), as in step 3 of module M00926.
5. Porphobilinogen => Hydroxymethylbilane. Reaction R00084 (Theos_2187), as in step 4 of module M00926.
6. Hydroxymethylbilane => Uroporphyrinogen III. Reaction R03165 (Theos_0381, Theos_2299), as in step 5 of module M00926.
7. Uroporphyrinogen III => Coproporphyrinogen III. Reaction R03197 (Theos_1368), as in step 6 of module M00926.
8. Coproporphyrinogen III => Protoporphyrinogen IX. Reaction R03220 or R06895. No gene is listed for this step.
9. Protoporphyrinogen IX => Protoporphyrin. Protoporphyrinogen IX + 3 Oxygen <=> Protoporphyrin + 3 Hydrogen peroxide (R03222, EC 1.3.3.4). Catalysed by protoporphyrinogen/coproporphyrinogen III oxidase: Theos_1370.
10. Protoporphyrin => Heme. Protoporphyrin + Fe2+ <=> Heme + 2 H+ (R00310, EC 4.98.1.1). Catalysed by protoporphyrin/coproporphyrin ferrochelatase: Theos_1369.

Riboflavin biosynthesis, plants and bacteria, GTP => riboflavin/FMN/FAD (module M00125, partly present)
1. GTP => 2,5-Diamino-6-(5-phospho-D-ribosylamino)pyrimidin-4(3H)-one. GTP + 4 H2O <=> Formate + 2,5-Diamino-6-(5-phospho-D-ribosylamino)pyrimidin-4(3H)-one + 2 Orthophosphate (R00425, EC 3.5.4.25). Catalysed by 3,4-dihydroxy 2-butanone 4-phosphate synthase / GTP cyclohydrolase II: Theos_1164.
2. 2,5-Diamino-6-(5-phospho-D-ribosylamino)pyrimidin-4(3H)-one => 5-Amino-6-(5'-phosphoribosylamino)uracil. 2,5-Diamino-6-(5-phospho-D-ribosylamino)pyrimidin-4(3H)-one + H2O <=> 5-Amino-6-(5'-phosphoribosylamino)uracil + Ammonia (R03459, EC 3.5.4.26). Catalysed by diaminohydroxyphosphoribosylaminopyrimidine deaminase / 5-amino-6-(5-phosphoribosylamino)uracil reductase: Theos_1167.
3. 5-Amino-6-(5'-phosphoribosylamino)uracil => 5-Amino-6-(5'-phospho-D-ribitylamino)uracil. 5-Amino-6-(5'-phospho-D-ribitylamino)uracil + NADP+ <=> 5-Amino-6-(5'-phosphoribosylamino)uracil + NADPH + H+ (R03458, EC 1.1.1.193). Catalysed by diaminohydroxyphosphoribosylaminopyrimidine deaminase / 5-amino-6-(5-phosphoribosylamino)uracil reductase: Theos_1167.
4. 5-Amino-6-(5'-phospho-D-ribitylamino)uracil => 5-Amino-6-(1-D-ribitylamino)uracil. Reaction R07280. No gene is listed for this step.
5. New starting compound: D-Ribulose 5-phosphate => L-3,4-Dihydroxybutan-2-one 4-phosphate. D-Ribulose 5-phosphate <=> L-3,4-Dihydroxybutan-2-one 4-phosphate + Formate (R07281, EC 4.1.99.12). Catalysed by 3,4-dihydroxy 2-butanone 4-phosphate synthase / GTP cyclohydrolase II: Theos_1164.
6. 5-Amino-6-(1-D-ribitylamino)uracil + L-3,4-Dihydroxybutan-2-one 4-phosphate => 6,7-Dimethyl-8-(D-ribityl)lumazine. 5-Amino-6-(1-D-ribitylamino)uracil + L-3,4-Dihydroxybutan-2-one 4-phosphate <=> 6,7-Dimethyl-8-(D-ribityl)lumazine + 2 H2O + Orthophosphate (R04457, EC 2.5.1.78). Catalysed by 6,7-dimethyl-8-ribityllumazine synthase: Theos_1966.
7. 6,7-Dimethyl-8-(D-ribityl)lumazine => Riboflavin. 2 6,7-Dimethyl-8-(D-ribityl)lumazine <=> Riboflavin + 5-Amino-6-(1-D-ribitylamino)uracil (R00066, EC 2.5.1.9). Catalysed by riboflavin synthase: Theos_1165.
8. Riboflavin => FMN. ATP + Riboflavin <=> ADP + FMN (R00549, EC 2.7.1.26). Catalysed by riboflavin kinase / FMN adenylyltransferase: Theos_0755.
9. FMN => FAD. ATP + FMN <=> Diphosphate + FAD (R00161, EC 2.7.7.2). Catalysed by riboflavin kinase / FMN adenylyltransferase: Theos_0755.

Pimeloyl-ACP biosynthesis, BioC-BioH pathway, malonyl-ACP => pimeloyl-ACP (module M00572, partly present)
1. Malonyl-[acyl-carrier protein] => Malonyl-[acp] methyl ester. Reaction R09543. No gene is listed for this step.
2. Malonyl-[acp] methyl ester => 3-Ketoglutaryl-[acp] methyl ester. Malonyl-[acp] methyl ester + Malonyl-[acyl-carrier protein] <=> 3-Ketoglutaryl-[acp] methyl ester + CO2 + Acyl-carrier protein (R10115, EC 2.3.1.179). Catalysed by 3-oxoacyl-[acyl-carrier-protein] synthase II: Theos_0669.
3. 3-Ketoglutaryl-[acp] methyl ester => 3-Hydroxyglutaryl-[acp] methyl ester. 3-Ketoglutaryl-[acp] methyl ester + NADPH + H+ <=> 3-Hydroxyglutaryl-[acp] methyl ester + NADP+ (R10116, EC 1.1.1.100). Catalysed by 3-oxoacyl-[acyl-carrier protein] reductase: Theos_0671, Theos_1082, Theos_1759.
4. 3-Hydroxyglutaryl-[acp] methyl ester => Enoylglutaryl-[acp] methyl ester. 3-Hydroxyglutaryl-[acp] methyl ester <=> Enoylglutaryl-[acp] methyl ester + H2O (R10117, EC 4.2.1.59). Catalysed by 3-hydroxyacyl-[acyl-carrier-protein] dehydratase: Theos_0183.
5. Enoylglutaryl-[acp] methyl ester => Glutaryl-[acp] methyl ester. Enoylglutaryl-[acp] methyl ester + NADPH + H+ <=> Glutaryl-[acp] methyl ester + NADP+ (R10118, EC 1.3.1.10). Catalysed by enoyl-[acyl-carrier protein] reductase I: Theos_0206.
6. Glutaryl-[acp] methyl ester => 3-Ketopimeloyl-[acp] methyl ester. Glutaryl-[acp] methyl ester + Malonyl-[acyl-carrier protein] <=> 3-Ketopimeloyl-[acp] methyl ester + CO2 + Acyl-carrier protein (R10119, EC 2.3.1.179). Catalysed by 3-oxoacyl-[acyl-carrier-protein] synthase II: Theos_0669.
7. 3-Ketopimeloyl-[acp] methyl ester => 3-Hydroxypimeloyl-[acp] methyl ester. 3-Ketopimeloyl-[acp] methyl ester + NADPH + H+ <=> 3-Hydroxypimeloyl-[acp] methyl ester + NADP+ (R10120, EC 1.1.1.100). Catalysed by 3-oxoacyl-[acyl-carrier protein] reductase: Theos_0671, Theos_1082, Theos_1759.
8. 3-Hydroxypimeloyl-[acp] methyl ester => Enoylpimeloyl-[acp] methyl ester. 3-Hydroxypimeloyl-[acp] methyl ester <=> Enoylpimeloyl-[acp] methyl ester + H2O (R10121, EC 4.2.1.59). Catalysed by 3-hydroxyacyl-[acyl-carrier-protein] dehydratase: Theos_0183.
9. Enoylpimeloyl-[acp] methyl ester => Pimeloyl-[acyl-carrier protein] methyl ester. Enoylpimeloyl-[acp] methyl ester + NADPH + H+ <=> Pimeloyl-[acyl-carrier protein] methyl ester + NADP+ (R10122, EC 1.3.1.10). Catalysed by enoyl-[acyl-carrier protein] reductase I: Theos_0206.
10. Pimeloyl-[acyl-carrier protein] methyl ester => Pimeloyl-[acyl-carrier protein]. Reaction R09725. No gene is listed for this step.

De novo pyrimidine biosynthesis, glutamine (+ PRPP) => UMP (module M00051, partly present)
1. L-Glutamine => Carbamoyl phosphate. 2 ATP + L-Glutamine + HCO3- + H2O <=> 2 ADP + Orthophosphate + L-Glutamate + Carbamoyl phosphate (R00575, EC 6.3.5.5). Catalysed by carbamoyl-phosphate synthase large subunit: Theos_1352; carbamoyl-phosphate synthase small subunit: Theos_0125.
2. Carbamoyl phosphate => N-Carbamoyl-L-aspartate. Carbamoyl phosphate + L-Aspartate <=> Orthophosphate + N-Carbamoyl-L-aspartate (R01397, EC 2.1.3.2). Catalysed by aspartate carbamoyltransferase catalytic subunit: Theos_0554.
3. N-Carbamoyl-L-aspartate => (S)-Dihydroorotate. (S)-Dihydroorotate + H2O <=> N-Carbamoyl-L-aspartate (R01993, EC 3.5.2.3). Catalysed by dihydroorotase: Theos_0551.
4. (S)-Dihydroorotate => Orotate. (S)-Dihydroorotate + Fumarate <=> Orotate + Succinate (R01867, EC 1.3.98.1). Catalysed by dihydroorotate dehydrogenase (fumarate): Theos_1517. Alternatively: (S)-Dihydroorotate + Quinone <=> Orotate + Hydroquinone (R01868, EC 1.3.5.2). Catalysed by dihydroorotate dehydrogenase: Theos_0549.
5. Orotate + 5-Phospho-alpha-D-ribose 1-diphosphate => Orotidine 5'-phosphate. Orotidine 5'-phosphate + Diphosphate <=> Orotate + 5-Phospho-alpha-D-ribose 1-diphosphate (R01870, EC 2.4.2.10). Catalysed by orotate phosphoribosyltransferase: Theos_0007.
6. Orotidine 5'-phosphate => UMP. Orotidine 5'-phosphate <=> UMP + CO2 (R00965, EC 4.1.1.23). Catalysed by orotidine-5'-phosphate decarboxylase: Theos_0006.

Cobalamin biosynthesis, aerobic, uroporphyrinogen III => precorrin 2 => cobyrinate a,c-diamide (module M00925, partly present)
1. Uroporphyrinogen III => Precorrin 2. Reaction R03194 (Theos_2303, Theos_2325), as in step 1 of module M00924.
2. Precorrin 2 => Precorrin 3A. S-Adenosyl-L-methionine + Precorrin 2 <=> S-Adenosyl-L-homocysteine + Precorrin 3A + H+ (R03948, EC 2.1.1.130). Catalysed by precorrin-2/cobalt-factor-2 C20-methyltransferase: Theos_2319.
3. Precorrin 3A => Precorrin 3B. Reaction R05217. No gene is listed for this step.
4. Precorrin 3B => Precorrin 4. S-Adenosyl-L-methionine + Precorrin 3B <=> S-Adenosyl-L-homocysteine + Precorrin 4 (R05180, EC 2.1.1.131). Catalysed by precorrin-3B C17-methyltransferase / cobalt-factor III methyltransferase: Theos_2321.
5. Precorrin 4 => Precorrin 5. S-Adenosyl-L-methionine + Precorrin 4 <=> S-Adenosyl-L-homocysteine + Precorrin 5 (R05181, EC 2.1.1.133). Catalysed by precorrin-4/cobalt-precorrin-4 C11-methyltransferase: Theos_2320.
6. Precorrin 5 => Precorrin 6X. Reaction R05219. No gene is listed for this step.
7. Precorrin 6X => Precorrin 6Y. Reaction R05150. No gene is listed for this step.
8. Precorrin 6Y => Precorrin 8X. 2 S-Adenosyl-L-methionine + Precorrin 6Y <=> 2 S-Adenosyl-L-homocysteine + Precorrin 8X + CO2 (R05149, EC 2.1.1.132). Catalysed by precorrin-6B C5,15-methyltransferase / cobalt-precorrin-6B C5,C15-methyltransferase: Theos_2318.
9. Precorrin 8X <=> Hydrogenobyrinate (R05177, EC 5.4.99.61). Catalysed by precorrin-8X/cobalt-precorrin-8 methylmutase: Theos_2317.
10. Hydrogenobyrinate => Hydrogenobyrinate a,c diamide. Hydrogenobyrinate + 2 L-Glutamine + 2 ATP + 2 H2O <=> Hydrogenobyrinate a,c diamide + 2 Orthophosphate + 2 L-Glutamate + 2 ADP (R05224, EC 6.3.5.9). Catalysed by cobyrinic acid a,c-diamide synthase: Theos_2306.
11. Hydrogenobyrinate a,c diamide => Cob(II)yrinate a,c diamide. Reaction R05227. No gene is listed for this step.

Thiamine biosynthesis, prokaryotes, AIR (+ DXP/glycine) => TMP/TPP (module M00895, partly present)
1. Sulfur-carrier protein => Adenylyl-[sulfur-carrier protein]. Reaction R07459. No gene is listed for this step.
2. Adenylyl-[sulfur-carrier protein] => Thiocarboxy-[sulfur-carrier protein]. [Enzyme]-S-sulfanylcysteine + Adenylyl-[sulfur-carrier protein] + Reduced acceptor <=> AMP + Thiocarboxy-[sulfur-carrier protein] + [Enzyme]-cysteine + Acceptor (R07461, EC 2.8.1.4). Catalysed by tRNA uracil 4-sulfurtransferase: Theos_0251.
3. New starting compound: Glycine => Iminoglycine. Glycine + Oxygen <=> Iminoglycine + Hydrogen peroxide (R07463, EC 1.4.3.19). Catalysed by glycine oxidase: Theos_2294.
4. 1-Deoxy-D-xylulose 5-phosphate + Iminoglycine + Thiocarboxy-[sulfur-carrier protein] => 2-[(2R,5Z)-2-Carboxy-4-methylthiazol-5(2H)-ylidene]ethyl phosphate. 1-Deoxy-D-xylulose 5-phosphate + Iminoglycine + Thiocarboxy-[sulfur-carrier protein] <=> 2-[(2R,5Z)-2-Carboxy-4-methylthiazol-5(2H)-ylidene]ethyl phosphate + Sulfur-carrier protein + 2 H2O (R10247, EC 2.8.1.10). Catalysed by thiazole synthase: Theos_2295.
5. 2-[(2R,5Z)-2-Carboxy-4-methylthiazol-5(2H)-ylidene]ethyl phosphate => 2-(2-Carboxy-4-methylthiazol-5-yl)ethyl phosphate. Reaction R09977. No gene is listed for this step.
6. New starting compound: Aminoimidazole ribotide => 4-Amino-2-methyl-5-(phosphooxymethyl)pyrimidine. Aminoimidazole ribotide + S-Adenosyl-L-methionine <=> 4-Amino-2-methyl-5-(phosphooxymethyl)pyrimidine + 5'-Deoxyadenosine + L-Methionine + Formate + CO (R03472, EC 4.1.99.17). Catalysed by phosphomethylpyrimidine synthase: Theos_2293.
7. 4-Amino-2-methyl-5-(phosphooxymethyl)pyrimidine => 4-Amino-5-hydroxymethyl-2-methylpyrimidine diphosphate. ATP + 4-Amino-2-methyl-5-(phosphooxymethyl)pyrimidine <=> ADP + 4-Amino-5-hydroxymethyl-2-methylpyrimidine diphosphate (R04509, EC 2.7.4.7). Catalysed by hydroxymethylpyrimidine/phosphomethylpyrimidine kinase: Theos_2290.
8. 4-Amino-5-hydroxymethyl-2-methylpyrimidine diphosphate + 2-(2-Carboxy-4-methylthiazol-5-yl)ethyl phosphate => Thiamin monophosphate. 4-Amino-5-hydroxymethyl-2-methylpyrimidine diphosphate + 2-(2-Carboxy-4-methylthiazol-5-yl)ethyl phosphate <=> Thiamin monophosphate + Diphosphate + CO2 (R10712, EC 2.5.1.3). Catalysed by thiamine-phosphate pyrophosphorylase: Theos_2297.
9. Thiamin monophosphate => Thiamin diphosphate. ATP + Thiamin monophosphate <=> ADP + Thiamin diphosphate (R00617, EC 2.7.4.16). Catalysed by thiamine-monophosphate kinase: Theos_0727.

Cobalamin biosynthesis, cobyrinate a,c-diamide => cobalamin (module M00122, partly present)
1. Cob(II)yrinate a,c diamide => Adenosyl cobyrinate a,c diamide. 2 ATP + 2 Cob(II)yrinate a,c diamide + [Reduced NADPH---hemoprotein reductase] <=> 2 Triphosphate + 2 Adenosyl cobyrinate a,c diamide + [Oxidized NADPH---hemoprotein reductase] (R12184, EC 2.5.1.17). Catalysed by cob(I)alamin adenosyltransferase: Theos_2041; cob(I)alamin adenosyltransferase: Theos_2310.
2. Adenosyl cobyrinate a,c diamide => Adenosyl cobyrinate hexaamide. Adenosyl cobyrinate a,c diamide + 4 L-Glutamine + 4 ATP + 4 H2O <=> Adenosyl cobyrinate hexaamide + 4 L-Glutamate + 4 Orthophosphate + 4 ADP (R05225, EC 6.3.5.10). Catalysed by adenosylcobyric acid synthase: Theos_2331.
3. Adenosyl cobyrinate hexaamide => Adenosyl cobinamide. ATP + Adenosyl cobyrinate hexaamide + (R)-1-Aminopropan-2-ol <=> ADP + Orthophosphate + Adenosyl cobinamide (R07302, EC 6.3.1.10). Catalysed by adenosylcobinamide-phosphate synthase: Theos_2326.
4. Adenosyl cobinamide => Adenosyl cobinamide phosphate. Reaction R05221 or R06558. No gene is listed for this step.
  Alternative to steps 3-4: Adenosyl cobyrinate hexaamide => Adenosyl cobinamide phosphate. Adenosyl cobyrinate hexaamide + D-1-Aminopropan-2-ol O-phosphate + ATP <=> Adenosyl cobinamide phosphate + ADP + Orthophosphate (R06529, EC 6.3.1.10). Catalysed by adenosylcobinamide-phosphate synthase: Theos_2326.
5. Adenosyl cobinamide phosphate => Adenosine-GDP-cobinamide. Reaction R05222. No gene is listed for this step.
6. New starting compound: Dimethylbenzimidazole => N1-(5-Phospho-alpha-D-ribosyl)-5,6-dimethylbenzimidazole. Nicotinate D-ribonucleotide + Dimethylbenzimidazole <=> Nicotinate + N1-(5-Phospho-alpha-D-ribosyl)-5,6-dimethylbenzimidazole + H+ (R04148, EC 2.4.2.21). Catalysed by nicotinate-nucleotide--dimethylbenzimidazole phosphoribosyltransferase: Theos_2313.
7. N1-(5-Phospho-alpha-D-ribosyl)-5,6-dimethylbenzimidazole => alpha-Ribazole. Reaction R04594. No gene is listed for this step.
8. Adenosine-GDP-cobinamide + alpha-Ribazole => Cobamide coenzyme. Cobamide coenzyme + GMP <=> Adenosine-GDP-cobinamide + alpha-Ribazole (R05223, EC 2.7.8.26). Catalysed by adenosylcobinamide-GDP ribazoletransferase: Theos_2311.

Pantothenate biosynthesis, valine/L-aspartate => pantothenate (module M00119, partly present)
1. L-Valine <=> 3-Methyl-2-oxobutanoic acid. L-Valine + 2-Oxoglutarate <=> 3-Methyl-2-oxobutanoic acid + L-Glutamate (R01214, EC 2.6.1.42). Catalysed by branched-chain amino acid aminotransferase: Theos_0241.
2. 3-Methyl-2-oxobutanoic acid => 2-Dehydropantoate. 5,10-Methylenetetrahydrofolate + 3-Methyl-2-oxobutanoic acid + H2O <=> Tetrahydrofolate + 2-Dehydropantoate (R01226, EC 2.1.2.11). Catalysed by 3-methyl-2-oxobutanoate hydroxymethyltransferase: Theos_0663.
3. 2-Dehydropantoate => (R)-Pantoate. Reaction R02472. No gene is listed for this step.
4. New starting compound: L-Aspartate => beta-Alanine. L-Aspartate <=> beta-Alanine + CO2 (R00489, EC 4.1.1.11). Catalysed by aspartate 1-decarboxylase: Theos_1356.
5. (R)-Pantoate + beta-Alanine => Pantothenate. ATP + (R)-Pantoate + beta-Alanine <=> AMP + Diphosphate + Pantothenate (R02473, EC 6.3.2.1). Catalysed by pantoate--beta-alanine ligase: Theos_0262.

Molybdenum cofactor biosynthesis, GTP => molybdenum cofactor (module M00880, partly present)
1. GTP => (8S)-3',8-Cyclo-7,8-dihydroguanosine 5'-triphosphate. GTP + S-Adenosyl-L-methionine + Reduced acceptor <=> (8S)-3',8-Cyclo-7,8-dihydroguanosine 5'-triphosphate + 5'-Deoxyadenosine + L-Methionine + Acceptor (R09394, EC 4.1.99.22). Catalysed by GTP 3',8-cyclase: Theos_1888.
2. (8S)-3',8-Cyclo-7,8-dihydroguanosine 5'-triphosphate => Precursor Z. (8S)-3',8-Cyclo-7,8-dihydroguanosine 5'-triphosphate + H2O <=> Precursor Z + Diphosphate (R11372, EC 4.6.1.17). Catalysed by cyclic pyranopterin monophosphate synthase: Theos_1900.
3. Precursor Z => Molybdopterin. Precursor Z + 2 Thiocarboxy-[sulfur-carrier protein] <=> Molybdopterin + 2 Sulfur-carrier protein (R09395, EC 2.8.1.12). Catalysed by MoaE-MoaD fusion protein: Theos_2017.
4. Molybdopterin => Adenylated molybdopterin. Reaction R09726. No gene is listed for this step.
5. Adenylated molybdopterin => Molybdoenzyme molybdenum cofactor. Adenylated molybdopterin + Molybdate <=> Molybdoenzyme molybdenum cofactor + AMP + H2O (R09735, EC 2.10.1.1). Catalysed by molybdopterin molybdotransferase: Theos_1748.

Further reactions
  (1R,6R)-6-Hydroxy-2-succinylcyclohexa-2,4-diene-1-carboxylate => 2-Succinylbenzoate. 2-Succinylbenzoate + H2O <=> (1R,6R)-6-Hydroxy-2-succinylcyclohexa-2,4-diene-1-carboxylate (R04031, EC 4.2.1.113). Catalysed by o-succinylbenzoate synthase: Theos_1556.
  1,4-Dihydroxy-2-naphthoyl-CoA => 1,4-Dihydroxy-2-naphthoate. 1,4-Dihydroxy-2-naphthoyl-CoA + H2O <=> 1,4-Dihydroxy-2-naphthoate + CoA (R07262, EC 3.1.2.28). Catalysed by 1,4-dihydroxy-2-naphthoyl-CoA hydrolase: Theos_1710.
  Demethylmenaquinol => Menaquinol. Demethylmenaquinol + S-Adenosyl-L-methionine <=> Menaquinol + S-Adenosyl-L-homocysteine (R09736, EC 2.1.1.163). Catalysed by demethylmenaquinone methyltransferase / 2-methoxy-6-polyprenyl-1,4-benzoquinol methylase: Theos_1987.
  4-Hydroxybenzoate + all-trans-Polyprenyl diphosphate => 4-Hydroxy-3-polyprenylbenzoate. all-trans-Polyprenyl diphosphate + 4-Hydroxybenzoate <=> 4-Hydroxy-3-polyprenylbenzoate + Diphosphate (R05000, EC 2.5.1.39). Catalysed by 4-hydroxybenzoate polyprenyltransferase: Theos_1357.
  4-Hydroxy-3-polyprenylbenzoate => 2-Polyprenylphenol. 2-Polyprenylphenol + CO2 <=> 4-Hydroxy-3-polyprenylbenzoate (R04985, EC 4.1.1.98). Catalysed by 4-hydroxy-3-polyprenylbenzoate decarboxylase: Theos_0425; flavin prenyltransferase: Theos_1943.
  2-Methoxy-6-all-trans-polyprenyl-1,4-benzoquinol => 5-Methoxy-2-methyl-3-(all-trans-polyprenyl)benzene-1,4-diol. S-Adenosyl-L-methionine + 2-Methoxy-6-all-trans-polyprenyl-1,4-benzoquinol <=> S-Adenosyl-L-homocysteine + 5-Methoxy-2-methyl-3-(all-trans-polyprenyl)benzene-1,4-diol (R09737, EC 2.1.1.201). Catalysed by demethylmenaquinone methyltransferase / 2-methoxy-6-polyprenyl-1,4-benzoquinol methylase: Theos_1987.
  D-Fructose 6-phosphate => D-Mannose 6-phosphate. D-Mannose 6-phosphate <=> D-Fructose 6-phosphate (R00772, EC 5.3.1.8). Catalysed by mannose-6-phosphate isomerase: Theos_0500.
  7,8-Dihydroneopterin => 6-(Hydroxymethyl)-7,8-dihydropterin. 7,8-Dihydroneopterin <=> Glycolaldehyde + 6-(Hydroxymethyl)-7,8-dihydropterin (R03504, EC 4.1.2.25). Catalysed by 7,8-dihydroneopterin aldolase/epimerase/oxygenase: Theos_2143.
  6-(Hydroxymethyl)-7,8-dihydropterin => Dihydropteroate. 6-(Hydroxymethyl)-7,8-dihydropterin + 4-Aminobenzoate <=> Dihydropteroate + H2O (R03066, EC 2.5.1.15). Catalysed by dihydropteroate synthase: Theos_2142.
  6-Hydroxymethyl-7,8-dihydropterin diphosphate => Dihydropteroate. 6-Hydroxymethyl-7,8-dihydropterin diphosphate + 4-Aminobenzoate <=> Diphosphate + Dihydropteroate (R03067, EC 2.5.1.15). Catalysed by dihydropteroate synthase: Theos_2142.
  Dihydropteroate => Dihydrofolate. ATP + Dihydropteroate + L-Glutamate <=> ADP + Orthophosphate + Dihydrofolate (R02237, EC 6.3.2.12, 6.3.2.17). Catalysed by dihydrofolate synthase / folylpolyglutamate synthase: Theos_0505, Theos_2185.
  Thiamin monophosphate => Thiamine. Thiamin monophosphate + H2O <=> Thiamine + Orthophosphate (R02135, EC 3.1.3.1). Catalysed by alkaline phosphatase: Theos_2341.
  Thiamine => Thiamin diphosphate. ATP + Thiamine <=> AMP + Thiamin diphosphate (R00619, EC 2.7.6.2). Catalysed by thiamine pyrophosphokinase: Theos_1629.
  (2R)-O-Phospho-3-sulfolactate => (2R)-3-Sulfolactate. (2R)-O-Phospho-3-sulfolactate + H2O <=> (2R)-3-Sulfolactate + Orthophosphate (R05789, EC 3.1.3.71). Catalysed by 2-phosphosulfolactate phosphatase: Theos_1744, Theos_1797.
  3-Aminopropanal => beta-Alanine. 3-Aminopropanal + NAD+ + H2O <=> beta-Alanine + NADH + H+ (R00904, EC 1.2.1.3). Catalysed by aldehyde dehydrogenase (NAD+): Theos_1541.
  Fe-coproporphyrin III => Heme. Fe-coproporphyrin III + 2 S-Adenosyl-L-methionine <=> Heme + 2 CO2 + 2 5'-Deoxyadenosine + 2 L-Methionine (R12002, EC 1.3.98.6). Catalysed by AdoMet-dependent heme synthase: Theos_1051, Theos_1995.
  D-Ribose 5-phosphate + D-Glyceraldehyde 3-phosphate + L-Glutamine => Pyridoxal phosphate. D-Ribose 5-phosphate + D-Glyceraldehyde 3-phosphate + L-Glutamine <=> Pyridoxal phosphate + L-Glutamate + 3 H2O + Orthophosphate (R10089, EC 4.3.3.6). Catalysed by pyridoxal 5'-phosphate synthase pdxS subunit: Theos_1462; pyridoxal 5'-phosphate synthase pdxT subunit: Theos_1445.
  (R)-2-Hydroxybutane-1,2,4-tricarboxylate <=> Homoisocitrate (R09720, EC 4.2.1.114). Catalysed by methanogen homoaconitase large subunit: Theos_1937; methanogen homoaconitase small subunit: Theos_1936.
  (R)-(Homo)2-citrate <=> (-)-threo-Iso(homo)2-citrate (R10391, EC 4.2.1.114). Catalysed by methanogen homoaconitase large subunit: Theos_1937; methanogen homoaconitase small subunit: Theos_1936.
  (R)-(Homo)3-citrate <=> (-)-threo-Iso(homo)3-citrate (R10394, EC 4.2.1.114). Catalysed by methanogen homoaconitase large subunit: Theos_1937; methanogen homoaconitase small subunit: Theos_1936.
  7,8-Dihydroneopterin 3'-triphosphate => 7,8-Dihydroneopterin. 7,8-Dihydroneopterin 3'-triphosphate + 3 H2O <=> 7,8-Dihydroneopterin + 3 Orthophosphate (R04620, EC 3.1.3.1). Catalysed by alkaline phosphatase: Theos_2341.
  Heme => Heme O. Heme + H2O + trans,trans-Farnesyl diphosphate <=> Heme O + Diphosphate (R07411, EC 2.5.1.141). Catalysed by heme o synthase: Theos_0034.
  GTP => 7,8-Dihydroneopterin 3'-triphosphate. GTP + H2O <=> 7,8-Dihydroneopterin 3'-triphosphate + Formate (R00424, EC 3.5.4.16). Catalysed by GTP cyclohydrolase IA: Theos_0152.
  4-Methyl-5-(2-phosphooxyethyl)thiazole + 4-Amino-5-hydroxymethyl-2-methylpyrimidine diphosphate => Thiamin monophosphate. 4-Amino-5-hydroxymethyl-2-methylpyrimidine diphosphate + 4-Methyl-5-(2-phosphooxyethyl)thiazole <=> Diphosphate + Thiamin monophosphate (R03223, EC 2.5.1.3). Catalysed by thiamine-phosphate pyrophosphorylase: Theos_2297.
  Tetrahydrofolate <=> THF-L-glutamate. ATP + Tetrahydrofolate + L-Glutamate <=> ADP + Orthophosphate + THF-L-glutamate (R00942, EC 6.3.2.17). Catalysed by dihydrofolate synthase / folylpolyglutamate synthase: Theos_0505, Theos_2185.
  4-Amino-5-hydroxymethyl-2-methylpyrimidine => 4-Amino-2-methyl-5-(phosphooxymethyl)pyrimidine. ATP + 4-Amino-5-hydroxymethyl-2-methylpyrimidine <=> ADP + 4-Amino-2-methyl-5-(phosphooxymethyl)pyrimidine (R03471, EC 2.7.1.49). Catalysed by hydroxymethylpyrimidine/phosphomethylpyrimidine kinase: Theos_2290.
  Enzyme N6-(dihydrolipoyl)lysine <=> Enzyme N6-(lipoyl)lysine. Enzyme N6-(dihydrolipoyl)lysine + NAD+ <=> Enzyme N6-(lipoyl)lysine + NADH + H+ (R07618, EC 1.8.1.4). Catalysed by dihydrolipoyl dehydrogenase: Theos_0131, Theos_2095.
  L-Methionine => S-Adenosyl-L-methionine. Orthophosphate + Diphosphate + S-Adenosyl-L-methionine <=> ATP + L-Methionine + H2O (R00177, EC 2.5.1.6). Catalysed by S-adenosylmethionine synthetase: Theos_0387.
  Nicotinate => Nicotinate D-ribonucleotide. Nicotinate D-ribonucleotide + Diphosphate + ADP + Orthophosphate <=> Nicotinate + 5-Phospho-alpha-D-ribose 1-diphosphate + ATP + H2O + H+ (R01724, EC 6.3.4.21). Catalysed by nicotinate phosphoribosyltransferase: Theos_1345.
  Cob(I)alamin => Cobamide coenzyme. ATP + Cob(I)alamin <=> Triphosphate + Cobamide coenzyme (R01492, EC 2.5.1.17). Catalysed by cob(I)alamin adenosyltransferase: Theos_2041; cob(I)alamin adenosyltransferase: Theos_2310.
  L-Cysteine => [Enzyme]-S-sulfanylcysteine. [Enzyme]-cysteine + L-Cysteine <=> [Enzyme]-S-sulfanylcysteine + L-Alanine (R07460, EC 2.8.1.7). Catalysed by cysteine desulfurase: Theos_1764.
  THF-polyglutamate <=> THF-polyglutamate. ATP + THF-polyglutamate(n) + L-Glutamate <=> ADP + Orthophosphate + THF-polyglutamate(n+1) (R04241, EC 6.3.2.17). Catalysed by dihydrofolate synthase / folylpolyglutamate synthase: Theos_0505, Theos_2185.

Other genes on the map
  Theos_2027: 2-amino-4-hydroxy-6-hydroxymethyldihydropteridine pyrophosphokinase [K00950; EC 2.7.6.3]

Modules complete in this genome
  Adenine ribonucleotide biosynthesis, IMP => ADP,ATP (M00049)
  Pyrimidine ribonucleotide biosynthesis, UMP => UDP/UTP,CDP/CTP (M00052)
  C1-unit interconversion, prokaryotes (M00140)
  NAD biosynthesis, aspartate => quinolinate => NAD (M00115)
  Coenzyme A biosynthesis, pantothenate => CoA (M00120)
  Lipoic acid biosynthesis, plants and bacteria, octanoyl-ACP => dihydrolipoyl-E2/H (M00881)
  Heme biosynthesis, bacteria, glutamyl-tRNA => coproporphyrin III => heme (M00926)
  Pyridoxal phosphate biosynthesis, R5P + glyceraldehyde-3P + glutamine => pyridoxal-P (M00916)
  Menaquinone biosynthesis, futalosine pathway (M00930)
